Novobiocin biosynthesis in Finegoldia magna (strain ATCC 29328)
Subsystem of Path2Models BMID000000141378, a genome-scale metabolic model of Finegoldia magna (strain ATCC 29328). It holds 1 reaction and 1 gene.
The model assigns no subsystems; reactions are grouped by the KEGG pathway of their KEGG reaction, so a group may be only a fragment of its pathway. Arrows are two-way because the pipeline did not curate directions.

- 2-oxoglutarate + L-tyrosine zwitterion <=> 3-(4-hydroxyphenyl)pyruvate + L-glutamate in the intracellular. L-tyrosine:2-oxoglutarate aminotransferase (EC 2.6.1.1, 2.6.1.5, 2.6.1.57, 2.6.1.9), encoded by FMG_0750.